iECS88_1305 (pascalaldo/bigg_models_data), a genome-scale metabolic model of an organism or community that the file does not name: subsystems with one or two reactions

Transport Outer Membrane
- H+ [periplasm] + Salmochelin-S4-Fe-III [extracellular space] → Salmochelin-S4-Fe-III [periplasm] + H+ [cytosol]. Salmochelin S4 Fe III transport via ton system extracellular, encoded by ECS88_2303 and ECS88_1322 and ECS88_3386 and ECS88_3387.

Histidine metabolism
- Urocanate + H2O → 4-Imidazolone-5-propanoate in the cytosol. urocanate hydratase, no gene assigned. Closed in the default model.

Translation
- Uracil + alpha-D-Ribose 5-phosphate + 2 H+ → Pseudouridine 5-phosphate + H2O in the cytosol. Pseudouridylate synthase, encoded by ECS88_2782.

Tryptophan metabolism
- L-Tryptophan + 2-Oxoglutarate ⇌ Indolepyruvate + L-Glutamate in the cytosol. tryptophan transaminase (EC 2.6.1.27), encoded by ECS88_4533.

Benzoate degradation
- 3-Oxoadipyl-CoA + Coenzyme A → Acetyl-CoA + Succinyl-CoA in the cytosol. 3-oxoadipyl-CoA thiolase (EC 2.3.1.16, 2.3.1.174), encoded by ECS88_3141.

siderophore biosynthesis
- Isochorismate → Pyruvate + salicylate in the cytosol. salicylate synthase (EC 4.2.99.21), encoded by ECS88_2032.

iron metabolism
- Iron [extracellular space] ⇌ Iron [periplasm]. iron transporter, encoded by ECS88_2035 or ECS88_2034.
- Iron [periplasm] ⇌ Iron [cytosol]. iron transporter, encoded by ECS88_2035 or ECS88_2034.

purine metabolism
- ATP + dAMP ⇌ dADP + ADP in the cytosol. adenylate kinase, encoded by ECS88_0471.

penicillin breakdown
- Penicillin G [extracellular space] ⇌ Penicillin G [periplasm]. Penicillin transport via outer membrane porin, encoded by ECS88_0276 or ECS88_0957 or ECS88_1492 or ECS88_2364.
- 6 Aminopenicillanic acid [extracellular space] ⇌ 6 Aminopenicillanic acid [periplasm]. 6 aminopenicillanic acid transport via outer membrane porin, encoded by ECS88_0276 or ECS88_0957 or ECS88_1492 or ECS88_2364.

Lipopolysaccharide Biosynthesis Recycling
- periplasmic lipid A binding protein + 1' Phosphoethanolamin lipidIVa → 1' Phosphoethanolamin lipidIVa in the periplasm. phosphoethanolamine lipid IVa transport via vector periplasm to extracellular, encoded by (ECS88_3584 and ECS88_4848 and ECS88_4849) or (ECS88_3584 and ECS88_4848 and ECS88_4849 and ECS88_3582).
- 1' Phosphoethanolamin lipidIVa [periplasm] → periplasmic lipid A binding protein [periplasm] + 1' Phosphoethanolamin lipidIVa [extracellular space]. phosphoethanolamine lipid IVa transport via vector periplasm to extracellular, encoded by ECS88_0059 and ECS88_0683.

Aromatic Acid Breakdown
- Phenylacetic acid [extracellular space] ⇌ Phenylacetic acid [periplasm]. Phenylacetic acid transport via outer membrane porin, encoded by ECS88_0276 or ECS88_0957 or ECS88_1492 or ECS88_2364.